Pathway: Pyrimidine metabolism - Rickettsia prowazekii GvV257
KEGG pathway rpg00240
Organism: Rickettsia prowazekii GvV257 (Prokaryotes > Bacteria > Alphaproteobacteria > Rickettsia)
Projected from a reference pathway through KEGG orthologs, so not all of it need apply to this organism.
Class: Metabolism > Nucleotide metabolism

Pyrimidine deoxyribonucleotide biosynthesis, UDP => dTTP (module M00938, complete in this genome)
1. UDP => dUDP. dUDP + Thioredoxin disulfide + H2O <=> Thioredoxin + UDP (R02018, EC 1.17.4.1). Catalysed by ribonucleoside-diphosphate reductase alpha chain: MA5_03835; ribonucleoside-diphosphate reductase beta chain: nrdF (MA5_03830).
2. dUDP <=> dUTP. ATP + dUDP <=> ADP + dUTP (R02331, EC 2.7.4.6). Catalysed by nucleoside-diphosphate kinase: ndk (MA5_01640).
3. dUTP => dUMP. dUTP + H2O <=> dUMP + Diphosphate (R02100, EC 3.6.1.23). Catalysed by dUTP diphosphatase: dut (MA5_03295).
4. dUMP => dTMP. 5,10-Methylenetetrahydrofolate + dUMP + NADPH + H+ <=> Tetrahydrofolate + dTMP + NADP+ (R06613, EC 2.1.1.148). Catalysed by thymidylate synthase (FAD): thyX (MA5_02830).
5. dTMP => dTDP. ATP + dTMP <=> ADP + dTDP (R02094, EC 2.7.4.9). Catalysed by dTMP kinase: tmk (MA5_00360).
6. dTDP <=> dTTP. ATP + dTDP <=> ADP + dTTP (R02093, EC 2.7.4.6). Catalysed by nucleoside-diphosphate kinase: ndk.

Pyrimidine ribonucleotide biosynthesis, UMP => UDP/UTP,CDP/CTP (module M00052, complete in this genome)
1. UMP <=> UDP. ATP + UMP <=> ADP + UDP (R00158, EC 2.7.4.22). Catalysed by uridylate kinase: pyrH (MA5_02115).
2. UDP <=> UTP. ATP + UDP <=> ADP + UTP (R00156, EC 2.7.4.6). Catalysed by nucleoside-diphosphate kinase: ndk.
3. UTP => CTP. ATP + UTP + Ammonia <=> ADP + Orthophosphate + CTP (R00571, EC 6.3.4.2). Catalysed by CTP synthase: pyrG (MA5_03200). Alternatively: ATP + UTP + L-Glutamine + H2O <=> ADP + Orthophosphate + CTP + L-Glutamate (R00573, EC 6.3.4.2). Catalysed by CTP synthase: pyrG.
4. CTP <=> CDP. ATP + CDP <=> ADP + CTP (R00570, EC 2.7.4.6). Catalysed by nucleoside-diphosphate kinase: ndk.

Deoxyribonucleotide biosynthesis, ADP/GDP/CDP/UDP => dATP/dGTP/dCTP/dUTP (module M00053, complete in this genome)
1. ADP => dADP. dADP + Thioredoxin disulfide + H2O <=> Thioredoxin + ADP (R02017, EC 1.17.4.1). Catalysed by ribonucleoside-diphosphate reductase alpha chain: MA5_03835; ribonucleoside-diphosphate reductase beta chain: nrdF.
2. dADP => dATP. ATP + dADP <=> ADP + dATP (R01137, EC 2.7.4.6). Catalysed by nucleoside-diphosphate kinase: ndk.
3. New starting compound: GDP => dGDP. dGDP + Thioredoxin disulfide + H2O <=> GDP + Thioredoxin (R02019, EC 1.17.4.1). Catalysed by ribonucleoside-diphosphate reductase alpha chain: MA5_03835; ribonucleoside-diphosphate reductase beta chain: nrdF.
4. dGDP => dGTP. ATP + dGDP <=> ADP + dGTP (R01857, EC 2.7.4.6). Catalysed by nucleoside-diphosphate kinase: ndk.
5. New starting compound: CDP => dCDP. dCDP + Thioredoxin disulfide + H2O <=> Thioredoxin + CDP (R02024, EC 1.17.4.1). Catalysed by ribonucleoside-diphosphate reductase alpha chain: MA5_03835; ribonucleoside-diphosphate reductase beta chain: nrdF.
6. dCDP <=> dCTP. ATP + dCDP <=> ADP + dCTP (R02326, EC 2.7.4.6). Catalysed by nucleoside-diphosphate kinase: ndk.
7. New starting compound: UDP => dUDP. Reaction R02018 (MA5_03835, nrdF), as in step 1 of module M00938.
8. dUDP <=> dUTP. Reaction R02331 (ndk), as in step 2 of module M00938.

Further reactions
  dUMP => dUDP. ATP + dUMP <=> ADP + dUDP (R02098, EC 2.7.4.9). Catalysed by dTMP kinase: tmk.
  dTTP => dTMP. dTTP + H2O <=> dTMP + Diphosphate (R11323, EC 3.6.1.-). Catalysed by nucleoside triphosphate pyrophosphatase: MA5_01030.
  UTP => UMP. UTP + H2O <=> UMP + Diphosphate (R00662, EC 3.6.1.-). Catalysed by nucleoside triphosphate pyrophosphatase: MA5_01030.
  CTP => CMP. CTP + H2O <=> CMP + Diphosphate (R00515, EC 3.6.1.-). Catalysed by nucleoside triphosphate pyrophosphatase: MA5_01030.
  CMP <=> CDP. ATP + CMP <=> ADP + CDP (R00512, EC 2.7.4.25). Catalysed by CMP/dCMP kinase: cmk (MA5_03870).
  dCMP <=> dCDP. ATP + dCMP <=> ADP + dCDP (R01665, EC 2.7.4.25). Catalysed by CMP/dCMP kinase: cmk.
  2'-Deoxy-5-hydroxymethylcytidine-5'-diphosphate => 2'-Deoxy-5-hydroxymethylcytidine-5'-triphosphate. 2'-Deoxy-5-hydroxymethylcytidine-5'-diphosphate + ATP <=> 2'-Deoxy-5-hydroxymethylcytidine-5'-triphosphate + ADP (R00139, EC 2.7.4.6). Catalysed by nucleoside-diphosphate kinase: ndk.
  dCTP => dUTP. dCTP + H2O <=> dUTP + Ammonia (R02325, EC 3.5.4.13). Catalysed by dCTP deaminase: dcd (MA5_01710).

Modules complete in this genome
  Pyrimidine ribonucleotide biosynthesis, UMP => UDP/UTP,CDP/CTP (M00052)
  Deoxyribonucleotide biosynthesis, ADP/GDP/CDP/UDP => dATP/dGTP/dCTP/dUTP (M00053)
  Pyrimidine deoxyribonucleotide biosynthesis, UDP => dTTP (M00938)
